One subsystem of 1189613.3 (emmamglass/ProbioticsAndWomensHealth), a genome-scale metabolic model of Staphylococcus massiliensis CCUG 55927: 81 reactions and 82 genes.
The model file names no subsystems; reactions are grouped by the subsystem or pathway that their identifiers have in BiGG, VMH, KEGG or MetaCyc, so a group may be only a fragment of its pathway.
Gene identifiers with a prefix, such as ssd:SPSINT_0771, appear to be sequence matches in KEGG and can belong to other species.

1. 5-carboxyamino-1-(5-phospho-D-ribosyl)imidazole carboxymutase, EC 5.4.99.18
   5'-Phosphoribosyl-4-carboxy-5-aminoimidazole → 5-phosphoribosyl-5-carboxyaminoimidazole + H+  (cytosol)
   Genes: ssd:SPSINT_0771

2. Gtp Diphosphokinase, EC 2.7.6.5
   ATP + GTP ⇌ Guanosine 5'-triphosphate,3'-diphosphate + AMP + 2 H+  (cytosol)
   Genes: skl:C7J89_10985 or sarl:SAP2_12200

3. Guanosine-5'-Triphosphate,3'-Diphosphate Pyrophosphatase, EC 3.6.1.11, 3.6.1.40
   H2O + Guanosine 5'-triphosphate,3'-diphosphate → Guanosine 3',5'-bis(diphosphate) + Phosphate + H+  (cytosol)
   Genes: sdo:SD1155_02105 or tav:G4V39_10830

4. Guanosine-3',5'-bis(diphosphate) 3'-pyrophosphohydrolase, EC 3.1.7.2
   H2O + Guanosine 3',5'-bis(diphosphate) → PPi + GDP  (cytosol)
   Genes: sarl:SAP2_12200

5. Sulfate Adenylyltransferase, EC 2.7.7.4
   APS + PPi → Sulfate + ATP  (cytosol)
   Genes: satk:SA2016_3152 or hhl:Halha_2370 or fer:FNB15_04195 or aeh:Mlg_1260 or aoz:HUE56_19560 or pmob:HG718_01310

6. Adenylylsulfate Kinase, EC 2.7.1.25
   ATP + APS ⇌ 3-phosphoadenylylsulfate + ADP + H+  (cytosol)
   Genes: hhl:Halha_2370 or fer:FNB15_04195 or aoz:HUE56_19560 or pmob:HG718_01310

7. 2',3'-Cyclic GMP 3'-nucleotidohydrolase, EC 3.1.4.16
   2',3'-Cyclic GMP + H2O ⇌ Gp + H+  (cytosol)
   Genes: nmk:CHR53_23625 or sfq:C7J90_03550 or bpum:BW16_03895 or asan:AWM72_03730 or ssp:SSP1761 or vpn:A21D_00711 or schr:DWB92_02280

8. 3'-nucleotidase (GMP), EC 3.1.3.6
   H2O + Gp → Guanosine + Phosphate  (cytosol)
   Genes: nmk:CHR53_23625 or sfq:C7J90_03550 or bpum:BW16_03895 or asan:AWM72_03730 or ssp:SSP1761 or vpn:A21D_00711 or schr:DWB92_02280

9. 5'-AMP nucleotidase, EC 3.1.3.5
   H2O + GMP ⇌ Phosphate + Guanosine  (cytosol)
   Genes: nmk:CHR53_23625 or bxi:BK049_03570 or scap:AYP1020_2303 or bpum:BW16_03895 or asan:AWM72_03730 or cpip:CJF12_05395 or vpn:A21D_00711 or schr:DWB92_02280 or bih:BIP78_1623 or sdp:NCTC12225_02140

10. Guanosine ribohydrolase, EC 3.2.2.1
   H2O + Guanosine ⇌ Guanine + beta-D-Ribofuranose  (cytosol)
   Genes: lga:LGAS_0558

11. Diphosphate 5-Phospho-Alpha-D-Ribosyltransferase, EC 2.4.2.22, 2.4.2.7, 2.4.2.8
   PRPP + Guanine → PPi + H+ + GMP  (cytosol)
   Genes: vte:BHY08_06675 or syf:Synpcc7942_2454 or sxy:BE24_07045 or ssd:SPSINT_1399

12. Inosine-5'-Phosphate:Nadp+ Oxidoreductase (Aminating), EC 1.6.6.8, 1.7.1.7
   NADPH + 2 H+ + GMP → NADP + NH3 + IMP  (cytosol)
   Genes: skl:C7J89_09135

13. 5'-AMP nucleotidase, EC 3.1.3.5, 3.1.3.99
   IMP + H2O ⇌ Inosine + Phosphate  (cytosol)
   Genes: nmk:CHR53_23625 or bxi:BK049_03570 or scap:AYP1020_2303 or bpum:BW16_03895 or asan:AWM72_03730 or cpip:CJF12_05395 or vpn:A21D_00711 or schr:DWB92_02280 or bih:BIP78_1623 or sdp:NCTC12225_02140

14. Inosinase, EC 3.2.2.1, 3.2.2.2
   H2O + Inosine ⇌ HYXN + beta-D-Ribofuranose  (cytosol)
   Genes: lga:LGAS_0558

15. Hypoxanthine Phosphoribosyltransferase, EC 2.4.2.8
   PRPP + HYXN → PPi + H+ + IMP  (cytosol)
   Genes: sxy:BE24_07045

16. ADENYLOSUCCINATE-SYNTHASE-RXN, EC 6.3.4.4
   GTP + L-Aspartate + IMP → GDP + Adenylosuccinate + Phosphate + 2 H+  (cytosol)
   Genes: sagq:EP23_09925

17. 6-N-(1,2-dicarboxyethyl)AMP AMP-lyase, EC 4.3.2.2
   Adenylosuccinate ⇌ AMP + Fumarate  (cytosol)
   Genes: spet:CEP67_03980

18. 6-N-(1,2-Dicarboxyethyl)Amp Amp-Lyase, EC 4.3.2.2
   SAICAR ⇌ AICAR + Fumarate  (cytosol)
   Genes: spet:CEP67_03980

19. 10-Formyltetrahydrofolate:5'-phosphoribosyl-5-amino-4-, EC 2.1.2.3
   10-Formyltetrahydrofolate + AICAR ⇌ FAICAR + Tetrahydrofolate  (cytosol)
   Genes: sff:FOB90_11140

20. Phosphoribosylglycinamide Formyltransferase, EC 2.1.2.2
   10-Formyltetrahydrofolate + GAR ⇌ H+ + Tetrahydrofolate + N-Formyl-GAR  (cytosol)
   Genes: scv:A4G25_04225

21. Phosphoribosylformylglycinamidine Synthase, EC 6.3.5.3
   H2O + ATP + L-Glutamine + N-Formyl-GAR → ADP + Phosphate + L-Glutamate + H+ + 5'-Phosphoribosylformylglycinamidine  (cytosol)
   Genes: taci:TDSAC_1210 or faa:HMPREF0389_00494

22. Phosphoribosylformylglycinamidine Cyclo-Ligase, EC 6.3.3.1
   5'-Phosphoribosylformylglycinamidine + ATP ⇌ AIR + ADP + Phosphate + H+  (cytosol)
   Genes: spet:CEP67_00190

23. 5-Amino-1-(5-Phospho-D-Ribosyl)Imidazole:Carbon-Dioxide Ligase (Adp-Forming), EC 6.3.4.18
   ATP + H2CO3 + AIR → 5-phosphoribosyl-5-carboxyaminoimidazole + ADP + Phosphate + 2 H+  (cytosol)
   Genes: scar:DWB96_09360

24. IMP 1,2-hydrolase (decyclizing), EC 2.1.2.3, 3.5.4.10
   FAICAR → H2O + IMP  (cytosol)
   Genes: sff:FOB90_11140

25. IMP dehydrogenase, EC 1.1.1.205
   H2O + NAD + IMP ⇌ NADH + H+ + XMP  (cytosol)
   Genes: mok:Metok_0839 or mant:BHD05_04935 or sff:FOB90_08085 or vhl:BME96_00055

26. Gmp Synthetase, EC 6.3.4.1, 6.3.5.2
   XMP + ATP + NH3 → GMP + PPi + AMP + 3 H+  (cytosol)
   Genes: smus:C7J88_06950

27. Guanylate Kinase, EC 2.7.4.8
   ATP + H+ + GMP ⇌ ADP + GDP  (cytosol)
   Genes: ssif:AL483_05835

28. GMP synthase, EC 6.3.5.2
   H2O + ATP + L-Glutamine + XMP → PPi + AMP + L-Glutamate + 3 H+ + GMP  (cytosol)
   Genes: smus:C7J88_06950

29. Xanthosine 5'-Phosphate Phosphohydrolase, EC 3.1.3.5
   H2O + XMP → Xanthosine + Phosphate  (cytosol)
   Genes: nmk:CHR53_23625 or bxi:BK049_03570 or scap:AYP1020_2303 or bpum:BW16_03895 or asan:AWM72_03730 or cpip:CJF12_05395 or vpn:A21D_00711 or schr:DWB92_02280 or bih:BIP78_1623 or sdp:NCTC12225_02140

30. RXN0-363, EC 3.2.2.1, 3.2.2.8
   H2O + Xanthosine ⇌ XAN + D-Ribose  (cytosol)
   Genes: lga:LGAS_0558

31. Xmp:Pyrophosphate Phosphoribosyltransferase, EC 2.4.2.22, 2.4.2.8
   PRPP + XAN → PPi + H+ + XMP  (cytosol)
   Genes: vte:BHY08_06675 or sxy:BE24_07045

32. Xanthosine:Orthophosphate Ribosyltransferase, EC 2.4.2.-, 2.4.2.1
   XAN + Ribose 1-phosphate → Phosphate + Xanthosine  (cytosol)
   Genes: sau:SA1940

33. Inosine:Phosphate Alpha-D-Ribosyltransferase, EC 2.4.2.1, 2.4.2.15
   HYXN + Ribose 1-phosphate → Phosphate + Inosine  (cytosol)
   Genes: sau:SA1940

34. Deoxyinosine:orthophosphate ribosyltransferase, EC 2.4.2.1, 2.4.2.4
   HYXN + deoxyribose-1-phosphate → Deoxyinosine + Phosphate  (cytosol)
   Genes: sau:SA1940

35. N-Ribosyladenine Ribohydrolase, EC 3.2.2.1, 3.2.2.7
   H2O + Adenosine ⇌ Adenine + beta-D-Ribofuranose  (cytosol)
   Genes: lga:LGAS_0558

36. ADENPRIBOSYLTRAN-RXN, EC 2.4.2.7, 2.4.2.8
   PRPP + Adenine → PPi + AMP + H+  (cytosol)
   Genes: syf:Synpcc7942_2454 or sxy:BE24_07045 or ssd:SPSINT_1399

37. Purine Nucleoside Phosphorylase, EC 2.4.2.1
   Phosphate + Adenosine ⇌ Adenine + Ribose 1-phosphate  (cytosol)
   Genes: sau:SA1940

38. Deoxyadenosine:orthophosphate ribosyltransferase, EC 2.4.2.1
   Adenine + deoxyribose-1-phosphate → Phosphate + Deoxyadenosine  (cytosol)
   Genes: sau:SA1940

39. ATP:deoxyadenosine 5'-phosphotransferase, EC 2.7.1.76
   ATP + Deoxyadenosine ⇌ ADP + H+ + dAMP  (cytosol)
   Genes: slg:SLGD_02327

40. 2'-Deoxyadenosine 5'-monophosphate phosphohydrolase, EC 3.1.3.5
   dAMP + H2O → Deoxyadenosine + Phosphate  (cytosol)
   Genes: nmk:CHR53_23625 or bxi:BK049_03570 or scap:AYP1020_2303 or bpum:BW16_03895 or asan:AWM72_03730 or cpip:CJF12_05395 or vpn:A21D_00711 or schr:DWB92_02280 or bih:BIP78_1623 or gpb:HDN1F_31970 or sdp:NCTC12225_02140

41. Atp:Damp Phosphotransferase, EC 2.7.4.11, 2.7.4.3
   ATP + H+ + dAMP ⇌ ADP + dADP  (cytosol)
   Genes: schr:DWB92_03075

42. Dadp Phosphotransferase, EC 2.7.4.6
   dADP + ATP ⇌ dATP + ADP  (cytosol)
   Genes: sarl:SAP2_13730

43. dATP:pyruvate 2-O-phosphotransferase, EC 2.7.1.40
   Phosphoenolpyruvate + H+ + dADP ⇌ Pyruvate + dATP  (cytosol)
   Genes: spet:CEP67_02945

44. GTP:pyruvate 2-O-phosphotransferase, EC 2.7.1.40
   GDP + Phosphoenolpyruvate + H+ ⇌ Pyruvate + GTP  (cytosol)
   Genes: spet:CEP67_02945

45. dATP:pyruvate O2-phosphotransferase, EC 2.7.1.40
   Phosphoenolpyruvate + H+ + dGDP ⇌ Pyruvate + dGTP  (cytosol)
   Genes: spet:CEP67_02945

46. Dgdp Phosphotransferase, EC 2.7.4.6
   dGDP + ATP ⇌ dGTP + ADP  (cytosol)
   Genes: sarl:SAP2_13730

47. 2'-Deoxyguanosine 5'-triphosphate diphosphohydrolase, EC 3.6.1.-, 3.6.1.19
   H2O + dGTP → PPi + 2 H+ + dGMP  (cytosol)
   Genes: ssd:SPSINT_0852 or sala:ESZ53_13140

48. 2'-Deoxyguanosine 5'-monophosphate phosphohydrolase, EC 3.1.3.5
   dGMP + H2O → Deoxyguanosine + Phosphate  (cytosol)
   Genes: nmk:CHR53_23625 or bxi:BK049_03570 or scap:AYP1020_2303 or bpum:BW16_03895 or asan:AWM72_03730 or cpip:CJF12_05395 or vpn:A21D_00711 or schr:DWB92_02280 or bih:BIP78_1623 or gpb:HDN1F_31970 or sdp:NCTC12225_02140

49. Dgmp Phosphotransferase, EC 2.7.4.12, 2.7.4.8
   ATP + H+ + dGMP ⇌ ADP + dGDP  (cytosol)
   Genes: ssif:AL483_05835

50. 2'-Deoxyguanosine 5'-diphosphate:oxidized-thioredoxin, EC 1.17.4.1
   GDP + trdrd ⇌ H2O + dGDP + trdox  (cytosol)
   Genes: ssif:AL483_07940 or pzi:CWO85_01355 or scoh:BZ166_01885

51. 2'-Deoxyadenosine 5'-diphosphate:oxidized-thioredoxin, EC 1.17.4.1
   ADP + trdrd ⇌ H2O + dADP + trdox  (cytosol)
   Genes: ssif:AL483_07940 or pzi:CWO85_01355 or scoh:BZ166_01885

52. Purine Nucleoside Phosphorylase, EC 2.4.2.1, 2.4.2.15
   Guanine + Ribose 1-phosphate → Phosphate + Guanosine  (cytosol)
   Genes: sau:SA1940

53. Deoxyguanosine:orthophosphate ribosyltransferase, EC 2.4.2.1, 2.4.2.4
   Guanine + deoxyribose-1-phosphate → Phosphate + Deoxyguanosine  (cytosol)
   Genes: sau:SA1940

54. 2',3'-Cyclic AMP 3'-nucleotidohydrolase, EC 3.1.4.16
   2',3'-Cyclic AMP + H2O ⇌ 3'-AMP + H+  (cytosol)
   Genes: nmk:CHR53_23625 or sfq:C7J90_03550 or bpum:BW16_03895 or asan:AWM72_03730 or ssp:SSP1761 or vpn:A21D_00711 or schr:DWB92_02280

55. 3'-Adenosine monophosphate phosphohydrolase, EC 3.1.3.6
   H2O + 3'-AMP → Phosphate + Adenosine  (cytosol)
   Genes: nmk:CHR53_23625 or sfq:C7J90_03550 or bpum:BW16_03895 or asan:AWM72_03730 or ssp:SSP1761 or vpn:A21D_00711 or schr:DWB92_02280

56. ADENOSINE-KINASE-RXN, EC 2.7.1.20, 2.7.1.74
   ATP + Adenosine → ADP + AMP + H+  (cytosol)
   Genes: slg:SLGD_02327

57. 5'-Nucleotidase, EC 3.1.3.5
   H2O + AMP → Adenosine + Phosphate  (cytosol)
   Genes: nmk:CHR53_23625 or bxi:BK049_03570 or scap:AYP1020_2303 or bpum:BW16_03895 or asan:AWM72_03730 or cpip:CJF12_05395 or vpn:A21D_00711 or schr:DWB92_02280 or bih:BIP78_1623 or sdp:NCTC12225_02140

58. 3.6.4.9-RXN, EC 3.6.1.15, 3.6.1.3, 3.6.1.5
   H2O + ATP → ADP + Phosphate + H+  (cytosol)
   Genes: cml:BN424_2323 or spor:SporoP33_04265 or aaxa:NCTC10138_00241 or tphg:FUT81_05345 or shh:ShL2_02404 or ccb:Clocel_1523 or saui:AZ30_00400

59. ATP:IDP phosphotransferase, EC 2.7.4.6
   IDP + ATP ⇌ ITP + ADP  (cytosol)
   Genes: sarl:SAP2_13730

60. Inosine 5'-triphosphate pyrophosphohydrolase, EC 3.6.1.-, 3.6.1.19, 3.6.1.8
   H2O + ITP → PPi + 2 H+ + IMP  (cytosol)
   Genes: ssd:SPSINT_0852 or sala:ESZ53_13140

61. ATP:ADP phosphatransferase
   →
   Genes: sarl:SAP2_13730 Closed in the default model.

62. Gdp Phosphotransferase, EC 2.7.4.6
   ATP + GDP ⇌ ADP + GTP  (cytosol)
   Genes: sarl:SAP2_13730

63. Atp:Didp Phosphotransferase, EC 2.7.4.6
   dIDP + ATP ⇌ dITP + ADP  (cytosol)
   Genes: sarl:SAP2_13730

64. 2'-Deoxyinosine-5'-triphosphate pyrophosphohydrolase, EC 3.6.1.-, 3.6.1.19
   H2O + dITP → dIMP + PPi + 2 H+  (cytosol)
   Genes: ssd:SPSINT_0852 or sala:ESZ53_13140

65. Adenylate Cyclase, Nucleus, EC 4.6.1.1
   ATP → PPi + H+ + cAMP  (cytosol)
   Genes: fri:FraEuI1c_6737 or ter:Tery_3412 or spkc:KC8_06955 or oxy:HCG48_14150 or arp:NIES39_E02730 or lfs:HFV01_24045 or aba:Acid345_2395

66. Adenosine 3',5'-Phosphate 5'-Nucleotidohydrolase, Nucleus, EC 3.1.4.17, 3.1.4.53
   cAMP + H2O → AMP + H+  (cytosol)
   Genes: ccoh:SAMEA4530647_0482 or gms:SOIL9_12390 or lzh:D1B17_05740

67. Guanylate Cyclase, Nucleus, EC 4.6.1.1, 4.6.1.2
   GTP → cGMP + PPi + H+  (cytosol)
   Genes: fri:FraEuI1c_6737 or ter:Tery_3412 or spkc:KC8_06955 or oxy:HCG48_14150 or arp:NIES39_E02730 or lfs:HFV01_24045 or aba:Acid345_2395

68. Urate,Nadh:Oxygen Oxidoreductase (5-Hydroxyisourate Forming), EC 1.14.13.113
   Urate + NADH + O2 + H+ → 5-Hydroxyisourate + H2O + NAD  (cytosol)
   Genes: bfd:NCTC4823_00228

69. XTP pyrophosphohydrolase, EC 3.6.1.-, 3.6.1.19, 3.6.1.66
   XTP + H2O → PPi + 2 H+ + XMP  (cytosol)
   Genes: ssd:SPSINT_0852 or sala:ESZ53_13140

70. GTP diphosphohydrolase (diphosphate-forming), EC 3.6.1.19, 3.6.1.8
   H2O + GTP → PPi + 2 H+ + GMP  (cytosol)
   Genes: ssd:SPSINT_0852 or sala:ESZ53_13140

71. Phosphoribosylaminoimidazole-Succinocarboxamide Synthetase, EC 6.3.2.6
   ATP + L-Aspartate + 5'-Phosphoribosyl-4-carboxy-5-aminoimidazole → ADP + Phosphate + 2 H+ + SAICAR  (cytosol)
   Genes: ssch:LH95_08380

72. Glutamine Ribosylpyrophosphate 5-Phosphate Amidotransferase, EC 2.4.2.14
   H2O + L-Glutamine + PRPP → PPi + L-Glutamate + H+ + 5-Phosphoribosylamine  (cytosol)
   Genes: sfq:C7J90_07155

73. Phosphoribosylglycinamide Synthetase, EC 6.3.4.13
   5-Phosphoribosylamine + ATP + Glycine → GAR + ADP + Phosphate + H+  (cytosol)
   Genes: ssif:AL483_06455

74. Adp-Ribose Pyrophosphatase, EC 3.6.1.-, 3.6.1.13, 3.6.1.21
   ADPribose + H2O → AMP + 2 H+ + ribose-5-phosphate  (cytosol)
   Genes: sdo:SD1155_09580 or bthv:CQJ30_11730

75. 1-(5'-Phosphoribosyl)-5-Amino-4-Imidazolecarboxamide:Pyrophosphate Phosphoribosyltransferase, EC 2.4.2.7
   5-Amino-4-imidazolecarboxyamide + PRPP → AICAR + PPi + H+  (cytosol)
   Genes: syf:Synpcc7942_2454 or ssd:SPSINT_1399

76. Allantoinase, EC 3.5.2.5
   (S)-(+)-allantoin + H2O → Allantoate + H+  (cytosol)
   Genes: blh:BaLi_c12490

77. Allantoate deiminase, EC 3.5.3.9
   H2O + 2 H+ + Allantoate ⇌ Ureidoglycine + CO2 + NH3  (cytosol)
   Genes: sca:SCA_2056

78. APS:ATP adenylyltransferase, EC 2.7.7.53
   ATP + APS → Sulfate + H+ + AppppA  (cytosol)
   Genes: cef:CE0265

79. Bis(5'-Nucleosyl)-Tetraphosphatase (Symmetrical), EC 3.6.1.41
   AppppA + H2O ⇌ 2 ADP  (cytosol)
   Genes: btra:F544_11220 or ssdc:SSDC_01305

80. ADP:ATP adenylyltransferase, EC 2.7.7.53
   ATP + ADP → Phosphate + H+ + AppppA  (cytosol)
   Genes: cef:CE0265

81. Adenylokinase, EC 2.7.4.3
   ATP + AMP + H+ ⇌ 2 ADP  (cytosol)
   Genes: schr:DWB92_03075

Genes: ssd:SPSINT_0771, skl:C7J89_10985, sarl:SAP2_12200, satk:SA2016_3152, hhl:Halha_2370, fer:FNB15_04195, aeh:Mlg_1260, aoz:HUE56_19560, pmob:HG718_01310, smus:C7J88_06950, nmk:CHR53_23625, sfq:C7J90_03550, bpum:BW16_03895, asan:AWM72_03730, ssp:SSP1761, vpn:A21D_00711, schr:DWB92_02280, bxi:BK049_03570, scap:AYP1020_2303, cpip:CJF12_05395, bih:BIP78_1623, sdp:NCTC12225_02140, gpb:HDN1F_31970, btra:F544_11220, ssdc:SSDC_01305, cml:BN424_2323, spor:SporoP33_04265, aaxa:NCTC10138_00241, tphg:FUT81_05345, shh:ShL2_02404, ccb:Clocel_1523, saui:AZ30_00400, sagq:EP23_09925, mok:Metok_0839, mant:BHD05_04935, sff:FOB90_08085, vhl:BME96_00055, sarl:SAP2_13730, ccoh:SAMEA4530647_0482, gms:SOIL9_12390, lzh:D1B17_05740, spet:CEP67_03980, lga:LGAS_0558, fri:FraEuI1c_6737, ter:Tery_3412, spkc:KC8_06955, oxy:HCG48_14150, arp:NIES39_E02730, lfs:HFV01_24045, aba:Acid345_2395, bfd:NCTC4823_00228, spet:CEP67_00190, ssif:AL483_06455, vte:BHY08_06675, sxy:BE24_07045, syf:Synpcc7942_2454, ssd:SPSINT_1399, ssd:SPSINT_0852, sala:ESZ53_13140, ssif:AL483_07940, pzi:CWO85_01355, scoh:BZ166_01885, sdo:SD1155_02105, tav:G4V39_10830, ssch:LH95_08380, scv:A4G25_04225, skl:C7J89_09135, taci:TDSAC_1210, faa:HMPREF0389_00494, sfq:C7J90_07155, sdo:SD1155_09580, bthv:CQJ30_11730, scar:DWB96_09360, slg:SLGD_02327, ssif:AL483_05835, sau:SA1940, blh:BaLi_c12490, cef:CE0265, sca:SCA_2056, schr:DWB92_03075, spet:CEP67_02945, sff:FOB90_11140

Subsystem: Purine metabolism